Methionine and cysteine metabolism in Bacteroides xylanisolvens XB1A
Subsystem of AGORA2 Bacteroides xylanisolvens XB1A, a genome-scale metabolic model of Bacteroides xylanisolvens XB1A, version 2.01. It holds 16 reactions and 21 genes.

1. Adenosylhomocysteinase (AHC), EC 3.3.1.1
   S-Adenosyl-L-homocysteine + H2O <=> Adenosine + L-homocysteine  (cytosol)
   Genes: 657309.4.peg.706

2. O-Acetyl-L-homoserine acetate-lyase (AHSERL3), EC 2.5.1.49
   O-Acetyl-L-homoserine + Reduced thioredoxin + thiosulfate(2-) <=> Acetate + H+ + L-homocysteine + Sulfite + Oxidized thioredoxin  (cytosol)
   Genes: 657309.4.peg.174 or 657309.4.peg.4578

3. cysteine synthase (Thiosulfate) (CYSS3r), EC 2.5.1.47
   O-Acetyl-L-serine + Reduced thioredoxin + thiosulfate(2-) <=> Acetate + L-cysteine + H+ + Sulfite + Oxidized thioredoxin  (cytosol)
   Genes: 657309.4.peg.269 or 657309.4.peg.985

4. L-methionine-S-oxide reductase, reversible (METSOXR1r), EC 1.8.4.13, 1.8.4.14
   L-Methionine Sulfoxide + Reduced thioredoxin <=> H2O + L-methionine + Oxidized thioredoxin  (cytosol)
   Genes: 657309.4.peg.509

5. Methionine Adenosyltransferase (METAT), EC 2.5.1.6
   ATP + H2O + L-methionine => S-Adenosyl-L-methionine + phosphate + Diphosphate  (cytosol)
   Genes: 657309.4.peg.1155

6. Cystathionine Beta-Synthase (CYSTS), EC 4.2.1.22
   L-homocysteine + L-serine => L-cystathionine + H2O  (cytosol)
   Genes: 657309.4.269_5.peg or 657309.4.985_5.peg

7. Cystathionine G-Lyase (CYSTGL), EC 4.4.1.1
   L-cystathionine + H2O => 2-Oxobutanoate + L-cysteine + Ammonium  (cytosol)

8. cystathionine b-lyase (CYSTL), EC 4.4.1.8
   L-cystathionine + H2O => L-homocysteine + Ammonium + Pyruvate  (cytosol)
   Genes: 657309.4.2037_18.peg

9. Methionine Synthase (METS), EC 2.1.1.13
   5-Methyltetrahydrofolate + L-homocysteine => H+ + L-methionine + 5,6,7,8-Tetrahydrofolate  (cytosol)
   Genes: 657309.4.3177.peg or 657309.4.3231.peg

10. S-adenosylhomocysteine nucleosidase reversible (AHCYSNS_r), EC 3.2.2.9
   S-Adenosyl-L-homocysteine + H2O <=> Adenine + S-Ribosyl-L-homocysteine  (cytosol)
   Genes: 657309.4.peg.2407

11. O-acetylhomoserine (thiol)-lyase (AHSERL2), EC 2.5.1.49
   O-Acetyl-L-homoserine + Hydrogen sulfide => Acetate + H+ + L-homocysteine  (cytosol)
   Genes: 657309.4.174.peg or 657309.4.4578.peg

12. homoserine O-succinyltransferase (HSST), EC 2.3.1.46
   L-homoserine + Succinyl-CoA => CoA + O-Succinyl-L-homoserine  (cytosol)
   Genes: 657309.4.4560.peg

13. O-succinylhomoserine lyase (H2S), irreversible (SHSL2), EC 4.2.99.9
   Hydrogen sulfide + O-Succinyl-L-homoserine => H+ + L-homocysteine + Succinate  (cytosol)
   Genes: 657309.4.peg.174 or 657309.4.peg.4578

14. Serine acetyltransferase (EC 2.3.1.30) (SERATi)
   Acetyl-CoA + L-serine => O-Acetyl-L-serine + CoA  (cytosol)
   Genes: 657309.4.1184_1.peg or 657309.4.1482_3.peg or 657309.4.2718_1.peg or 657309.4.2748_4.peg

15. cysteine synthase (CYSS), EC 2.5.1.47
   O-Acetyl-L-serine + Hydrogen sulfide => Acetate + L-cysteine + H+  (cytosol)
   Genes: 657309.4.269_5.peg or 657309.4.985_5.peg

16. L-Serine Ammonia-Lyase Ec:4.3.1.17 (r0060)
   L-serine => Ammonium + Pyruvate  (cytosol)
   Genes: 657309.4.peg.2761